gapfilled_cpd15793_c0 (C-CoMP-STC/GEM-mit1002): Reactions with no subsystem (part 2 of 2)
Organism: an organism or community that the file does not name
326 reactions and 235 genes.

149. diamine:2-oxoglutarate aminotransferase, EC 2.6.1.29
   2-Oxoglutarate + alpha,omega-Diamine <=> L-Glutamate + omega-Aminoaldehyde  (cytosol)

150. methionyl aminopeptidase
   H2O + ala-L-Thr-L <=> L-Alanine + L-Threonine  (cytosol)
   Genes: 1614 or 1614 or 3567 or 2371 or 1948 or 977 or 3092 or 3178

151. aminopeptidase, EC 3.4.13.18
   H2O + Ala-Gln <=> L-Alanine + L-Glutamine  (cytosol)
   Genes: 1614 or 1614 or 3567 or 2371 or 1948 or 977 or 3092 or 3178

152. aminopeptidase, EC 3.4.13.18
   H2O + ala-L-asp-L <=> L-Alanine + L-Aspartate  (cytosol)
   Genes: 1614 or 1614 or 3567 or 2371 or 1948 or 977 or 3092 or 3178

153. aminopeptidase, EC 3.4.13.18
   H2O + Ala-His <=> L-Alanine + L-Histidine  (cytosol)
   Genes: 1614 or 1614 or 3567 or 2371 or 1948 or 977 or 3092 or 3178

154. methionyl aminopeptidase
   H2O + H+ + met-L-ala-L <=> L-Alanine + L-Methionine  (cytosol)
   Genes: 1614 or 1614 or 3567 or 2371 or 1948 or 977 or 3092 or 3178

155. L-methionine:thioredoxin-disulfide S-oxidoreductase [L-methionine (R)-S-oxide-forming], EC 1.8.4.14
   H2O + L-Methionine + trdox <=> trdrd + L-Methionine (R)-S-oxide  (cytosol)
   Genes: 1942

156. O3-acetyl-L-serine:thiosulfate 2-amino-2-carboxyethyltransferase (reducing, L-cysteine-forming), EC 2.5.1.47, 2.5.1.49
   H2S2O3 + O-Acetyl-L-serine + trdrd => Acetate + H+ + Sulfite + L-Cysteine + trdox  (cytosol)
   Genes: 2152

157. phosphoadenylyl-sulfate reductase (glutaredoxin), EC 1.8.4.8
   3-phosphoadenylylsulfate + glutaredoxin (reduced) <=> Adenosine 3-5-bisphosphate + H+ + Sulfite + glutaredoxin (oxidized)  (cytosol)
   Genes: 473

158. Adenosine 3',5'-bisphosphate 3'-phosphohydrolase, EC 3.1.3.7
   H2O + Adenosine 3-5-bisphosphate => Phosphate + AMP  (cytosol)
   Genes: 1233 or 3872

159. ribonucleoside-diphosphate reductase (UDP) (glutaredoxin)
   UDP + glutaredoxin (reduced) <=> H2O + dUDP + glutaredoxin (oxidized)  (cytosol)
   Genes: 473

160. ribonucleoside-diphosphate reductase (GDP) (glutaredoxin)
   GDP + glutaredoxin (reduced) <=> H2O + dGDP + glutaredoxin (oxidized)  (cytosol)
   Genes: 473

161. peptide-methionine:thioredoxin-disulfide S-oxidoreductase, EC 1.8.4.12
   H2O + trdox + Peptide-L-methionine <=> trdrd + Peptide-L-methionine (R)-S-oxide  (cytosol)
   Genes: 2313

162. AMP,sulfite:thioredoxin-disulfide oxidoreductase(adenosine-5'-phosphosulfate-forming), EC 1.8.4.10
   APS + trdrd => AMP + H+ + Sulfite + trdox  (cytosol)
   Genes: 3265

163. hydrogen peroxide reductase (thioredoxin), EC 1.11.1.-
   H2O2 + trdrd => 2 H2O + trdox  (cytosol)
   Genes: 2124

164. aminopeptidase, EC 3.4.13.18
   H2O + Gly-Met <=> Glycine + L-Methionine  (cytosol)
   Genes: 1614 or 1614 or 3567 or 2371 or 1948 or 977 or 3092 or 3178

165. Gly-Leu aminopeptidase, EC 3.4.11.2
   H2O + Gly-Leu <=> Glycine + L-Leucine  (cytosol)
   Genes: 1614 or 1614 or 3567 or 2371 or 1948 or 977 or 3092 or 3178

166. methionyl aminopeptidase
   H2O + gly-asn-L <=> Glycine + L-Asparagine  (cytosol)
   Genes: 1614 or 1614 or 3567 or 2371 or 1948 or 977 or 3092 or 3178

167. Acetyl-CoA:glycine C-acetyltransferase, EC 2.3.1.29
   Acetyl-CoA + Glycine <=> CoA + 2-Amino-acetoacetate  (cytosol)

168. rxn11130
   NAD + L-Threonine <=> NADH + H+ + 2-Amino-acetoacetate  (cytosol)

169. L-phenylalanine,tetrahydrobiopterin:oxygen oxidoreductase(4-hydroxylating), EC 1.14.16.1
   O2 + L-Phenylalanine + Tetrahydrobiopterin => L-Tyrosine + 4a-Hydroxytetrahydrobiopterin  (cytosol)
   Genes: 1115

170. 4a-hydroxytetrahydrobiopterin hydro-lyase, EC 4.2.1.96
   4a-Hydroxytetrahydrobiopterin <=> H2O + Dihydrobiopterin  (cytosol)
   Genes: 1694

171. Sulfate adenyltransferase
   H2O + ATP + GTP + Sulfate => Phosphate + PPi + GDP + H+ + APS  (cytosol)
   Genes: 1232 and 1235

172. succinate dehyrdogenase
   FADH2 + Ubiquinone-8 => FAD + H+ + Ubiquinol-8  (cytosol)
   Genes: 1866 or 1865

173. 12-methyl-3-hydroxy-tetra-decanoyl-ACP hydro-lyase, EC 4.2.1.0
   12-methyl-3-hydroxy-tetra-decanoyl-ACP <=> H2O + 12-methyl-trans-tetra-dec-2-enoyl-ACP  (cytosol)
   Genes: 1960

174. Lactose galactohydrolase, EC 3.2.1.108, 3.2.1.23
   H2O + LACT <=> D-Glucose + Galactose  (cytosol)
   Genes: 225

175. Amylomaltase (maltohexaose), EC 2.4.1.25
   Maltose + Maltohexaose <=> D-Glucose + Maltoheptaose  (cytosol)
   Genes: 2317

176. P1,P5-bis(5'-adenosyl)pentaphosphate nucleotidohydrolase (ATP-forming), EC 3.6.1.61
   H2O + Bis(5'-adenosyl) pentaphosphate <=> ATP + ADP  (cytosol)
   Genes: 759

177. 8-methyl-3-hydroxy-decanoyl-ACP hydro-lyase, EC 4.2.1.0
   8-methyl-3-hydroxy-decanoyl-ACP <=> H2O + 8-methyl-trans-dec-2-enoyl-ACP  (cytosol)
   Genes: 1960

178. Methyltransferase, EC 2.1.1.-
   S-Adenosyl-L-methionine + Tetrahydropteroyltri-L-glutamate => S-Adenosyl-homocysteine + H+ + 5-Methyltetrahydropteroyltri-L-glutamate  (cytosol)
   Genes: 2265

179. diacylglycerol kinase (n-C14:1), EC 2.7.1.107
   ATP + 1,2-Diacyl-sn-glycerol ditetradec-7-enoyl => ADP + 1,2-ditetradec-7-enoyl-sn-glycerol 3-phosphate  (cytosol)
   Genes: 2042 or 292

180. CDP-diacylglycerol synthetase (n-C14:1), EC 2.7.7.41
   CTP + 1,2-ditetradec-7-enoyl-sn-glycerol 3-phosphate => PPi + H+ + CDP-1,2-ditetradec-7-enoylglycerol  (cytosol)
   Genes: 983

181. anteisoheptadecanoyl-Diacylglycerol kinase, EC 2.7.1.107
   ATP + 1,2-Dianteisoheptadecanoyl-sn-glycerol <=> ADP + 1,2-dianteisoheptadecanoyl-sn-glycerol 3-phosphate  (cytosol)
   Genes: 2042 or 292

182. anteisoheptadecanoyl-phosphatidate cytidylyltransferase, EC 2.7.7.41
   CTP + 1,2-dianteisoheptadecanoyl-sn-glycerol 3-phosphate => PPi + H+ + CDP-1,2-dianteisoheptadecanoylglycerol  (cytosol)
   Genes: 983

183. 5-methyl-3-hydroxy-hexanoyl-ACP hydro-lyase, EC 4.2.1.0
   5-methyl-3-hydroxy-hexanoyl-ACP <=> H2O + 5-methyl-trans-hex-2-enoyl-ACP  (cytosol)
   Genes: 1960 or 988

184. Branched-chain acyl-CoA dehydrogenase, EC 1.3.99.12
   FADH2 + Tiglyl-CoA => FAD + H+ + 2-Methylbutyryl-CoA  (cytosol)
   Genes: 1899

185. 7-methyl-3-hydroxy-octanoyl-ACP hydro-lyase, EC 4.2.1.0
   7-methyl-3-hydroxy-octanoyl-ACP <=> H2O + 7-methyl-trans-oct-2-enoyl-ACP  (cytosol)
   Genes: 988 or 1960

186. ATP:L-selenomethione S-adenosyltransferase, EC 2.5.1.6
   H2O + ATP + Selenomethionine => Phosphate + PPi + H+ + Se-Adenosylselenomethionine  (cytosol)
   Genes: 838

187. NAD kinase (dTTP), EC 2.7.1.23
   NAD + TTP => NADP + H+ + dTDP  (cytosol)
   Genes: 1392

188. palmitoyl-lipoteichoic acid synthesis (n=24), linked, N-acetylglucosamine substituted, EC 2.7.8.-
   24 UDP-N-acetylglucosamine + Palmitoyllipoteichoic acid (n=24), linked, unsubstituted <=> 24 UDP + Palmitoyllipoteichoic acid (n=24), linked, N-acetyl-D-glucosamine  (cytosol)
   Genes: 953

189. methionyl aminopeptidase
   H2O + gly-pro-L => Glycine + L-Proline  (cytosol)
   Genes: 1614 or 1614 or 3567 or 2371 or 1948 or 977 or 3092 or 3178

190. proline oxidase, EC 1.5.1.2
   L-Proline + Ubiquinone-8 => H+ + 1-Pyrroline-5-carboxylate + Ubiquinol-8  (cytosol)
   Genes: 617

191. FACOAL150(anteiso), EC 6.2.1.3
   ATP + CoA + fa4 => PPi + AMP + fa4coa  (cytosol)
   Genes: 2502 or 3251 or 2279 or 2454 or 744 or 2455 or 781

192. N-Acetyl-D-glucosamine(anhydrous)N-Acetylmuramyl-tetrapeptide beta -1,4-N-acetylglucosaminidase
   H2O + N-Acetyl-D-glucosamine(anhydrous)N-Acetylmuramyl-tetrapeptide <=> N-Acetyl-D-glucosamine + 1,6-anhydrous-N-Acetylmuramyl-tetrapeptide  (cytosol)
   Genes: 1578 or 523

193. anhydrous-N-Acetylmuramyl-tetrapeptide amidase
   H2O + 1,6-anhydrous-N-Acetylmuramyl-tetrapeptide <=> L-alanine-D-glutamate-meso-2,6-diaminoheptanedioate-D-alanine + 1,6-anhydrous-N-Acetylmuramate  (cytosol)
   Genes: 2903 or 3032 or 3670

194. UDP-N-acetylmuramate:L-alanyl-gamma-D-glutamyl-meso-diaminopimelate-D-alanine ligase
   ATP + UDP-MurNAc + L-alanine-D-glutamate-meso-2,6-diaminoheptanedioate-D-alanine => ADP + Phosphate + H+ + UDP-N-acetylmuramoyl-L-alanyl-D-gamma-glutamyl-meso-2,6-diaminopimelate-D-alanine  (cytosol)
   Genes: 161

195. N-Acetyl-D-glucosamine(anhydrous)N-Acetylmuramyl-tetrapeptide amidase
   H2O + N-Acetyl-D-glucosamine(anhydrous)N-Acetylmuramyl-tetrapeptide <=> L-alanine-D-glutamate-meso-2,6-diaminoheptanedioate-D-alanine + N-Acetyl-D-glucosamine(anhydrous)N-Acetylmuramic acid  (cytosol)
   Genes: 3032 or 3670 or 2903

196. N-Acetyl-D-glucosamine(anhydrous)N-Acetylmuramyl-tripeptide amidase
   H2O + N-Acetyl-D-glucosamine(anhydrous)N-Acetylmuramyl-tripeptide <=> L-alanine-D-glutamate-meso-2,6-diaminoheptanedioate + N-Acetyl-D-glucosamine(anhydrous)N-Acetylmuramic acid  (cytosol)
   Genes: 2903 or 3032 or 3670

197. anhydrous-N-Acetylmuramyl-tripeptide amidase
   H2O + 1,6-anhydrous-N-Acetylmuramyl-tripeptide <=> L-alanine-D-glutamate-meso-2,6-diaminoheptanedioate + 1,6-anhydrous-N-Acetylmuramate  (cytosol)
   Genes: 2903 or 3032 or 3670

198. 1,6-anhydrous-N-Acetylmuramate kinase
   H2O + ATP + 1,6-anhydrous-N-Acetylmuramate => ADP + MurNAc 6-phosphate  (cytosol)
   Genes: 3047

199. 3-hydroxyacyl-[acyl-carrier-protein] dehydratase (n-C4:0), EC 4.2.1.58
   (R)-3-Hydroxyacyl-[acyl-carrier protein] <=> H2O + But-2-enoyl-[acyl-carrier protein]  (cytosol)
   Genes: 1960

200. lactate oxidation, EC 1.1.2.3
   L-Lactate + Ubiquinone-8 => Pyruvate + Ubiquinol-8  (cytosol)
   Genes: 3189 or 3602 or 3221

201. isopentadecanoyl-Diacylglycerol kinase, EC 2.7.1.107
   ATP + 1,2-Diisopentadecanoyl-sn-glycerol <=> ADP + 1,2-diisopentadecanoyl-sn-glycerol 3-phosphate  (cytosol)
   Genes: 2042 or 292

202. isopentadecanoyl-phosphatidate cytidylyltransferase, EC 2.7.7.41
   CTP + 1,2-diisopentadecanoyl-sn-glycerol 3-phosphate => PPi + H+ + CDP-1,2-diisopentadecanoylglycerol  (cytosol)
   Genes: 983

203. anteisopentadecanoyl-lipoteichoic acid synthesis (n=24), linked, N-acetylglucosamine substituted, EC 2.7.8.-
   24 UDP-N-acetylglucosamine + Anteisopentadecanoyllipoteichoic acid (n=24), linked, unsubstituted <=> 24 UDP + Anteisopentadecanoyllipoteichoic acid (n=24), linked, N-acetyl-D-glucosamine  (cytosol)
   Genes: 953

204. diacylglycerol kinase (n-C16:0), EC 2.7.1.107
   ATP + 1,2-Diacyl-sn-glycerol dihexadecanoyl => ADP + 1,2-dihexadecanoyl-sn-glycerol 3-phosphate  (cytosol)
   Genes: 2042 or 292

205. CDP-diacylglycerol synthetase (n-C16:0), EC 2.7.7.41
   CTP + 1,2-dihexadecanoyl-sn-glycerol 3-phosphate => PPi + H+ + CDP-1,2-dihexadecanoylglycerol  (cytosol)
   Genes: 983

206. Undecaprenyl-diphospho-N-acetylmuramoyl-(N-acetylglucosamine)-, EC 6.3.1.2
   ATP + NH3 + Undecaprenyl-diphospho-N-acetylmuramoyl-(N-acetylglucosamine)-L-alanyl-D-glutamyl-L-lysyl-D-alanyl-D-alanine => ADP + Phosphate + H+ + Undecaprenyl-diphospho-N-acetylmuramoyl-(N-acetylglucosamine)-L-alanyl-D-glutaminyl-L-lysyl-D-alanyl-D-alanine  (cytosol)
   Genes: 3079

207. 11-methyl-3-hydroxy-dodecanoyl-ACP hydro-lyase, EC 4.2.1.0
   11-methyl-3-hydroxy-dodecanoyl-ACP <=> H2O + 11-methyl-trans-dodec-2-enoyl-ACP  (cytosol)
   Genes: 1960 or 988

208. guanylate kinase (GMP:dATP)
   H+ + dATP + GMP <=> GDP + dADP  (cytosol)
   Genes: 101

209. 6-methyl-3-hydroxy-octanoyl-ACP hydro-lyase, EC 4.2.1.0
   6-methyl-3-hydroxy-octanoyl-ACP <=> H2O + 6-methyl-trans-oct-2-enoyl-ACP  (cytosol)
   Genes: 1960

210. 3-hydroxyacyl-[acyl-carrier-protein] dehydratase (n-C12:1), EC 4.2.1.61
   (R)-3-hydroxy-cis-dodec-5-enoyl-[acyl-carrier protein] <=> H2O + trans-3-cis-5-dodecenoyl-[acyl-carrier protein]  (cytosol)
   Genes: 988 or 1960

211. murein D,D-carboxypeptidase (murein5p4p) (periplasm), EC 3.4.16.4
   H2O + two linked disacharide pentapeptide and tetrapeptide murein units (uncrosslinked, middle of chain) <=> D-Alanine + two linked disacharide tetrapeptide murein units (uncrosslinked, middle of chain)  (cytosol)
   Genes: 1771 or 1826

212. murein D,D-carboxypeptidase (murein5px4p) (periplasm), EC 3.4.16.4
   H2O + two disacharide linked murein units, pentapeptide crosslinked tetrapeptide (A2pm->D-ala) (middle of chain) <=> D-Alanine + two disacharide linked murein units, tetrapeptide corsslinked tetrapeptide (A2pm->D-ala) (middle of chain)  (cytosol)
   Genes: 1771 or 1826

213. murein D,D-endopeptidase (murein4px4p) (periplasm)
   H2O + two disacharide linked murein units, tetrapeptide corsslinked tetrapeptide (A2pm->D-ala) (middle of chain) <=> two linked disacharide tetrapeptide murein units (uncrosslinked, middle of chain)  (cytosol)
   Genes: 1771 or 1826

214. 3-hydroxyacyl-[acyl-carrier-protein] dehydratase (n-C18:1), EC 4.2.1.61
   (R)-3-hydroxy-cis-vacc-11-enoyl-[acyl-carrier protein] <=> H2O + trans-3-cis-11-vacceoyl-[acyl-carrier protein]  (cytosol)
   Genes: 1960

215. Ferrocytochrome-c:oxygen oxidoreductase, EC 1.7.2.1, 1.9.3.1
   O2 + 4 H+ + 4 Cytochrome c2+ => 2 H2O + 4 Cytochrome c3+  (cytosol)
   Genes: 4027 or 3914 or 3911 or 4028 or 4028 or 3913

216. 14-methyl-3-hydroxy-hexa-decanoyl-ACP hydro-lyase, EC 4.2.1.0
   14-methyl-3-hydroxy-hexa-decanoyl-ACP <=> H2O + 14-methyl-trans-hexa-dec-2-enoyl-ACP  (cytosol)
   Genes: 988 or 1960

217. aldehyde dehydrogenase (aminoacetaldehyde, NAD)
   H2O + NAD + Aminoacetaldehyde => NADH + Glycine + 2 H+  (cytosol)
   Genes: 517 or 3212

218. Acetyl-CoA:maltose O-acetyltransferase, EC 2.3.1.79
   Acetyl-CoA + Maltose => CoA + Acetyl-maltose  (cytosol)
   Genes: 1384

219. aminopeptidase, EC 3.4.13.18
   H2O + Ala-Leu => L-Alanine + L-Leucine  (cytosol)
   Genes: 1614 or 1614 or 3567 or 2371 or 1948 or 977 or 3092 or 3178

220. 15-methyl-3-hydroxy-hexa-decanoyl-ACP hydro-lyase, EC 4.2.1.0
   15-methyl-3-hydroxy-hexa-decanoyl-ACP <=> H2O + 15-methyl-trans-hexa-dec-2-enoyl-ACP  (cytosol)
   Genes: 1960 or 988

221. FACOAL170(anteiso), EC 6.2.1.3
   ATP + CoA + fa12 => PPi + AMP + fa12coa  (cytosol)
   Genes: 2502 or 3251 or 2279 or 2454 or 744 or 2455 or 781

222. fatty-acid-CoA thioesterase (tetradecenoate)
   H2O + Tetradecenoyl-CoA => CoA + 2 H+ + tetradecenoate  (cytosol)
   Genes: 1938

223. 3-hydroxyacyl-[acyl-carrier-protein] dehydratase (n-C16:1), EC 4.2.1.61
   (R)-3-hydroxy-cis-palm-9-eoyl-[acyl-carrier protein] <=> H2O + trans-3-cis-9-palmitoleoyl-[acyl-carrier protein]  (cytosol)
   Genes: 1960

224. polyphosphate kinase, EC 2.7.4.1
   ATP + Phosphate <=> ADP + PPi  (cytosol)
   Genes: 850

225. dTDP-6-deoxy-L-mannose:NADP+ 4-oxidoreductase, EC 1.1.1.133
   NADP + GDP-L-rhamnose <=> NADPH + H+ + GDP-4-oxo-L-rhamnose  (cytosol)
   Genes: 3442

226. aldehyde dehydrogenase (glyoxylate, NAD)
   H2O + NAD + Glyoxalate <=> NADH + 2 H+ + Oxalate  (cytosol)
   Genes: 517 or 3212

227. isohexadecanoyl-Diacylglycerol kinase, EC 2.7.1.107
   ATP + 1,2-Diisohexadecanoyl-sn-glycerol => ADP + 1,2-diisohexadecanoyl-sn-glycerol 3-phosphate  (cytosol)
   Genes: 2042 or 292

228. isohexadecanoyl-phosphatidate cytidylyltransferase, EC 2.7.7.41
   CTP + 1,2-diisohexadecanoyl-sn-glycerol 3-phosphate => PPi + H+ + CDP-1,2-diisohexadecanoylglycerol  (cytosol)
   Genes: 983

229. Lysophospholipase L2 (2-acylglycerophosphoglycerol, n-C14:1), EC 3.1.1.5
   H2O + 2-Acyl-sn-glycero-3-phosphoglycerol tetradec-7-enoyl => H+ + Glycerophosphoglycerol + tetradecenoate  (cytosol)
   Genes: 465 or 1262 or 2939

230. diacylglycerol kinase (n-C18:0), EC 2.7.1.107
   ATP + 1,2-Diacyl-sn-glycerol dioctadecanoyl => ADP + 1,2-dioctadecanoyl-sn-glycerol 3-phosphate  (cytosol)
   Genes: 2042 or 292

231. CDP-diacylglycerol synthetase (n-C18:0), EC 2.7.7.41
   CTP + 1,2-dioctadecanoyl-sn-glycerol 3-phosphate => PPi + H+ + CDP-1,2-dioctadecanoylglycerol  (cytosol)
   Genes: 983

232. NADH:hydrogen-peroxide oxidoreductase, EC 1.11.1.1
   NADH + H2O2 + H+ => 2 H2O + NAD  (cytosol)
   Genes: 1711 or 1710

233. 3-Phospho-D-glyceroyl phosphate phosphohydrolase, EC 3.6.1.7
   H2O + 1,3-Bisphospho-D-glycerate => Phosphate + H+ + 3-Phosphoglycerate  (cytosol)
   Genes: 272

234. ATP:D-fructose 6-phosphotransferase, EC 2.7.1.1, 2.7.1.4
   ATP + D-Fructose => ADP + H+ + D-fructose-6-phosphate  (cytosol)
   Genes: 3649

235. D-mannose-6-phosphate aldose-ketose-isomerase, EC 5.3.1.8
   D-mannose-6-phosphate <=> D-fructose-6-phosphate  (cytosol)
   Genes: 1542 or 3464

236. D-glucose-6-phosphate aldose-ketose-isomerase, EC 5.3.1.9
   D-glucose-6-phosphate <=> D-fructose-6-phosphate  (cytosol)
   Genes: 2977

237. diphosphate:D-fructose-6-phosphate 1-phosphotransferase, EC 2.7.1.90
   PPi + D-fructose-6-phosphate <=> Phosphate + H+ + D-fructose-1,6-bisphosphate  (cytosol)

238. 13-methyl-3-hydroxy-tetra-decanoyl-ACP hydro-lyase, EC 4.2.1.0
   13-methyl-3-hydroxy-tetra-decanoyl-ACP <=> H2O + 13-methyl-trans-tetra-dec-2-enoyl-ACP  (cytosol)
   Genes: 1960

239. isoheptadecanoyl-Diacylglycerol kinase, EC 2.7.1.107
   ATP + 1,2-Diisoheptadecanoyl-sn-glycerol <=> ADP + 1,2-diisoheptadecanoyl-sn-glycerol 3-phosphate  (cytosol)
   Genes: 2042 or 292

240. isoheptadecanoyl-phosphatidate cytidylyltransferase, EC 2.7.7.41
   CTP + 1,2-diisoheptadecanoyl-sn-glycerol 3-phosphate => PPi + H+ + CDP-1,2-diisoheptadecanoylglycerol  (cytosol)
   Genes: 983

241. 3-hydroxyacyl-[acyl-carrier-protein] dehydratase (n-C18:0), EC 4.2.1.61
   R-3-Hydroxyoctadecanoyl-acyl-carrierprotein- <=> H2O + trans-octadec-2-enoyl-[acyl-carrier protein]  (cytosol)
   Genes: 988

242. 10-methyl-3-hydroxy-dodecanoyl-ACP hydro-lyase, EC 4.2.1.0
   10-methyl-3-hydroxy-dodecanoyl-ACP <=> H2O + 10-methyl-trans-dodec-2-enoyl-ACP  (cytosol)
   Genes: 988 or 1960

243. 3-Oxooctodecanoyl-ACP:malonyl-[acyl-carrier-protein] C-acyltransferase (decarboxylating), EC 2.3.1.0
   hexadecanoyl-acp + Malonyl-acyl-carrierprotein- => CO2 + ACP + 3-Oxooctodecanoyl-ACP  (cytosol)
   Genes: 2453 or 1666

244. 3-Hydroxyoctodecanoyl-ACP:NADP+ oxidoreductase, EC 1.1.1.0
   NADPH + H+ + 3-Oxooctodecanoyl-ACP <=> NADP + 3-Hydroxyoctodecanoyl-ACP  (cytosol)
   Genes: 1664

245. trans-Octodec-2-enoyl-ACP hydro-lyase, EC 4.2.1.0
   3-Hydroxyoctodecanoyl-ACP <=> H2O + trans-Octodec-2-enoyl-ACP  (cytosol)
   Genes: 988

246. trans-Octodec-2-enoyl-ACP:NAD+ oxidoreductase (A-specific), EC 1.3.1.0
   NADH + H+ + trans-Octodec-2-enoyl-ACP => NAD + Octodecanoyl-ACP  (cytosol)

247. isopentadecanoyl-lipoteichoic acid synthesis (n=24), linked, N-acetylglucosamine substituted, EC 2.7.8.-
   24 UDP-N-acetylglucosamine + Isopentadecanoyllipoteichoic acid (n=24), linked, unsubstituted <=> 24 UDP + Isopentadecanoyllipoteichoic acid (n=24), linked, N-acetyl-D-glucosamine  (cytosol)
   Genes: 953

248. nitric oxide, NAD(P)H2:oxygen oxidoreductase, EC 1.14.12.17
   NADH + 2 O2 + 2 NO => NAD + H+ + 2 Nitrate  (cytosol)
   Genes: 3138

249. anteisopentadecanoyl-Diacylglycerol kinase, EC 2.7.1.107
   ATP + 1,2-Dianteisopentadecanoyl-sn-glycerol <=> ADP + 1,2-dianteisopentadecanoyl-sn-glycerol 3-phosphate  (cytosol)
   Genes: 2042 or 292

250. anteisopentadecanoyl-phosphatidate cytidylyltransferase, EC 2.7.7.41
   CTP + 1,2-dianteisopentadecanoyl-sn-glycerol 3-phosphate => PPi + H+ + CDP-1,2-dianteisopentadecanoylglycerol  (cytosol)
   Genes: 983

251. 9-methyl-3-hydroxy-decanoyl-ACP hydro-lyase, EC 4.2.1.0
   9-methyl-3-hydroxy-decanoyl-ACP <=> H2O + 9-methyl-trans-dec-2-enoyl-ACP  (cytosol)
   Genes: 1960

252. Lysophospholipase L2 (2-acylglycerophosphoethanolamine, n-C14:1), EC 3.1.1.5
   H2O + 2-Acyl-sn-glycero-3-phosphoethanolamine tetradec-7-enoyl => H+ + Glycerophosphoethanolamine + tetradecenoate  (cytosol)
   Genes: 465 or 1262 or 2939

253. FACOAL140(ISO), EC 6.2.1.3
   ATP + CoA + fa1 => PPi + AMP + fa1coa  (cytosol)
   Genes: 2502 or 3251 or 2279 or 2454 or 744 or 2455 or 781

254. nitric oxide, NADPH2:oxygen oxidoreductase, EC 1.14.12.17
   NADPH + 2 O2 + 2 NO => NADP + H+ + 2 Nitrate  (cytosol)
   Genes: 3138

255. PPTT, EC 2.5.1.-, 2.5.1.33
   Isopentenyldiphosphate + pendp => PPi + H+ + all-trans-Hexaprenyl diphosphate  (cytosol)
   Genes: 559

256. trans-hexaprenyltranstransferase, EC 2.5.1.-, 2.5.1.30
   Isopentenyldiphosphate + all-trans-Hexaprenyl diphosphate => PPi + H+ + all-trans-Heptaprenyl diphosphate  (cytosol)
   Genes: 559

257. FACOAL170(ISO), EC 6.2.1.3
   ATP + CoA + fa11 => PPi + AMP + fa11coa  (cytosol)
   Genes: 2502 or 3251 or 2279 or 2454 or 744 or 2455 or 781

258. Lysophospholipase L1 (2-acylglycerophosphoethanolamine, n-C18:0) (periplasm), EC 3.1.1.5
   H2O + H+ + L-2-Lysophosphatidylethanolamine => Glycerophosphoethanolamine + ocdca  (cytosol)
   Genes: 465 or 1262 or 2939

259. 4-methyl-3-hydroxy-hexanoyl-ACP hydro-lyase, EC 4.2.1.0
   4-methyl-3-hydroxy-hexanoyl-ACP <=> H2O + 4-methyl-trans-hex-2-enoyl-ACP  (cytosol)
   Genes: 988 or 1960

260. stearoyl-lipoteichoic acid synthesis (n=24), linked, N-acetylglucosamine substituted, EC 2.7.8.-
   24 UDP-N-acetylglucosamine + Stearoyllipoteichoic acid (n=24), linked, unsubstituted <=> 24 UDP + Stearoyllipoteichoic acid (n=24), linked, N-acetyl-D-glucosamine  (cytosol)
   Genes: 953

261. FACOAL150(ISO), EC 6.2.1.3
   ATP + CoA + fa3 => PPi + AMP + fa3coa  (cytosol)
   Genes: 2502 or 3251 or 2279 or 2454 or 744 or 2455 or 781

262. 3-Hydroxy-2-methylpropanoate:NAD+ oxidoreductase, EC 1.1.1.31
   NAD + 3-Hydroxyisobutyrate <=> NADH + H+ + 3-Oxo-2-methylpropanoate  (cytosol)
   Genes: 1681 or 1248 or 555 or 3218

263. 2-Methyl-3-oxopropanoate:NAD+ oxidoreductase (CoA-propanoylating), EC 1.2.1.27
   NAD + CoA + 3-Oxo-2-methylpropanoate <=> NADH + CO2 + Propionyl-CoA  (cytosol)
   Genes: 3217

264. Dihydrolipoamide:NAD+ oxidoreductase, EC 1.8.1.4
   NAD + Dihydrolipoamide <=> NADH + H+ + Lipoamide  (cytosol)
   Genes: 2898

265. isohexadecanoyl-lipoteichoic acid synthesis (n=24), linked, N-acetylglucosamine substituted, EC 2.7.8.-
   24 UDP-N-acetylglucosamine + Isohexadecanoyllipoteichoic acid (n=24), linked, unsubstituted <=> 24 UDP + Isohexadecanoyllipoteichoic acid (n=24), linked, N-acetyl-D-glucosamine  (cytosol)
   Genes: 953

266. Lysophospholipase L2 (2-acylglycerophosphotidate, n-C14:1), EC 3.1.1.5
   H2O + 2-tetradec-7-enoyl-sn-glycerol 3-phosphate => 2 H+ + Glycerol-3-phosphate + tetradecenoate  (cytosol)
   Genes: 465 or 1262 or 2939

267. murein D,D-endopeptidase (murein4px4px4p) (periplasm)
   H2O + three disacharide linked murein units (tetrapeptide crosslinked tetrapeptide (A2pm->D-ala) & tetrapeptide corsslinked tetrapeptide (A2pm->D-ala)) (middle of chain) <=> three disacharide linked murein units (tetrapeptide crosslinked tetrapeptide (A2pm->D-ala), one uncrosslinked tetrapaptide) (middle of chain)  (cytosol)
   Genes: 1771 or 1826

268. diacylglycerol kinase (n-C12:0), EC 2.7.1.107
   ATP + 1,2-Diacyl-sn-glycerol didodecanoyl => ADP + 1,2-didodecanoyl-sn-glycerol 3-phosphate  (cytosol)
   Genes: 2042 or 292

269. CDP-diacylglycerol synthetase (n-C12:0), EC 2.7.7.41
   CTP + 1,2-didodecanoyl-sn-glycerol 3-phosphate => PPi + H+ + CDP-1,2-didodecanoylglycerol  (cytosol)
   Genes: 983

270. nucleoside-triphosphatase (XTP), EC 3.6.1.-, 3.6.1.15
   H2O + XTP => Phosphate + H+ + XDP  (cytosol)
   Genes: 3869

271. Gp4G hydrolase
   H2O + GppppG <=> 2 GDP  (cytosol)
   Genes: 759

272. (R,R)-tartrate carboxy-lyase (D-glycerate-forming), EC 4.1.1.73
   H+ + Tartrate => CO2 + Glycerate  (cytosol)
   Genes: 2019

273. Undecaprenyl-diphospho-N-acetylmuramoyl-(N-acetylglucosamine)-, EC 6.3.1.2
   ATP + NH3 + Undecaprenyl-diphospho-N-acetylmuramoyl--N-acetylglucosamine-L-ala-D-glu-meso-2-6-diaminopimeloyl-D-ala-D-ala => ADP + Phosphate + H+ + Undecaprenyl-diphospho-N-acetylmuramoyl-(N-acetylglucosamine)-L-alanyl-D-glutaminyl-meso-2,6-diaminopimeloyl-D-alanyl-D-alanine  (cytosol)
   Genes: 3079

274. Maltodextrin phosphorylase (maltohexaose)
   Phosphate + Maltohexaose <=> Glucose-1-phosphate + Maltopentaose  (cytosol)
   Genes: 1473

275. Maltodextrin phosphorylase (maltopentaose)
   Phosphate + Maltopentaose <=> Glucose-1-phosphate + Maltotetraose  (cytosol)
   Genes: 1473

276. 1,4-alpha-glucan-branching enzyme
   Phosphate + Glycogen <=> Glucose-1-phosphate + glycogen(n-1)  (cytosol)
   Genes: 1473

277. glycogen synthase (ADPGlc), EC 2.4.1.21
   ADPglucose + glycogen(n-1) <=> ADP + Glycogen  (cytosol)
   Genes: 228

278. 3-hydroxyacyl-[acyl-carrier-protein] dehydratase (n-C14:1), EC 4.2.1.61
   (R)-3-hydroxy-cis-myristol-7-eoyl-[acyl-carrier protein] <=> H2O + trans-3-cis-7-myristoleoyl-[acyl-carrier protein]  (cytosol)
   Genes: 988 or 1960

279. Acetamide amidohydrolase, EC 3.5.1.4
   H2O + Acetamide => NH3 + Acetate  (cytosol)
   Genes: 3639

280. myristoyl-lipoteichoic acid synthesis (n=24), linked, N-acetylglucosamine substituted, EC 2.7.8.-
   24 UDP-N-acetylglucosamine + Myristoyllipoteichoic acid (n=24), linked, unsubstituted <=> 24 UDP + Myristoyllipoteichoic acid (n=24), linked, N-acetyl-D-glucosamine  (cytosol)
   Genes: 953

281. protein-dithiol:NADP+ oxidoreductase, EC 1.8.1.8
   NADP + Protein dithiol <=> NADPH + H+ + Protein disulfide  (cytosol)
   Genes: 3818

282. Cystathionine L-homocysteine-lyase (deaminating), EC 4.4.1.8
   H2O + Cystathionine => NH3 + Pyruvate + Homocysteine  (cytosol)
   Genes: 3075

283. 4-amino-2-methyl-5-phosphomethylpyrimidine synthetase
   H2O + NAD + AIR <=> NADH + 2 Formate + 4 H+ + 4-Amino-5-phosphomethyl-2-methylpyrimidine  (cytosol)
   Genes: 92

284. isotetradecanoyl-Diacylglycerol kinase, EC 2.7.1.107
   ATP + 1,2-Diisotetradecanoyl-sn-glycerol <=> ADP + 1,2-diisotetradecanoyl-sn-glycerol 3-phosphate  (cytosol)
   Genes: 2042 or 292

285. isotetradecanoyl-phosphatidate cytidylyltransferase, EC 2.7.7.41
   CTP + 1,2-diisotetradecanoyl-sn-glycerol 3-phosphate => PPi + H+ + CDP-1,2-diisotetradecanoylglycerol  (cytosol)
   Genes: 983

286. isotetradecanoyl-lipoteichoic acid synthesis (n=24), linked, N-acetylglucosamine substituted, EC 2.7.8.-
   24 UDP-N-acetylglucosamine + Isotetradecanoyllipoteichoic acid (n=24), linked, unsubstituted <=> 24 UDP + Isotetradecanoyllipoteichoic acid (n=24), linked, N-acetyl-D-glucosamine  (cytosol)
   Genes: 953

287. polyphosphate kinase, EC 2.7.4.1
   ATP + PPi + H+ <=> ADP + Triphosphate  (cytosol)
   Genes: 850

288. Triphosphate phosphohydrolase, EC 3.6.1.1, 3.6.1.25
   H2O + Triphosphate => Phosphate + PPi + 2 H+  (cytosol)
   Genes: 624

289. adenylate kinase (Inorganic triphosphate)
   AMP + Triphosphate <=> ADP + PPi  (cytosol)
   Genes: 2561

290. rxn42230_c0, EC 2.5.1.17
   2 ATP + Reduced-Flavoproteins + 2 Cbi(II) <=> 3 H+ + 2 Triphosphate + 2 Adenosyl cobinamide + Oxidized-Flavoproteins  (cytosol)
   Genes: 1579

291. Nucleoside triphosphate pyrophosphorylase (dttp), EC 3.6.1.-
   H2O + TTP => PPi + 2 H+ + dTMP  (cytosol)
   Genes: 775

292. diacylglycerol kinase (n-C14:0), EC 2.7.1.107
   ATP + 1,2-Diacyl-sn-glycerol ditetradecanoyl => ADP + 1,2-ditetradecanoyl-sn-glycerol 3-phosphate  (cytosol)
   Genes: 2042 or 292

293. (S)-2-Aceto-2-hydroxybutanoate pyruvate-lyase (carboxylating), EC 2.2.1.6
   2-Oxobutyrate + 2-Hydroxyethyl-ThPP <=> TPP + 2-Aceto-2-hydroxybutanoate  (cytosol)
   Genes: 488 and 487

294. 4-(phosphonooxy)threonine:NAD oxidoreductase, EC 1.1.1.262
   NAD + 4-(Phosphonooxy)-threonine => NADH + CO2 + 3-Amino-2-oxopropyl phosphate  (cytosol)
   Genes: 762

295. diacylglycerol kinase (n-C16:1), EC 2.7.1.107
   ATP + 1,2-Diacyl-sn-glycerol dihexadec-9-enoyl => ADP + 1,2-dihexadec-9-enoyl-sn-glycerol 3-phosphate  (cytosol)
   Genes: 2042 or 292

296. CDP-diacylglycerol synthetase (n-C16:1), EC 2.7.7.41
   CTP + 1,2-dihexadec-9-enoyl-sn-glycerol 3-phosphate => PPi + H+ + CDP-1,2-dihexadec-9-enoylglycerol  (cytosol)
   Genes: 983

297. rxn04132
   H2O + 5-Hydroxyisourate => CO2 + H+ + (R)-Allantoin  (cytosol)

298. rxn04133
   H2O + 5-Hydroxyisourate => CO2 + H+ + Allantoin  (cytosol)

299. RXN-13329
   NH3 + Glyoxalate => H2O + Iminoglycine  (cytosol)

300. enterobactin Fe(III) binding (spontaneous)
   Enterobactin + fe3 => Fe-enterochlin  (extracellular)

301. DNA synthesis
   0.516638 dATP + 0.516638 dGTP + 0.516638 dCTP + 0.516638 TTP => DNA + 2.06655 PPi  (cytosol)
   Genes: 3091 or 714 or 1627 or 3393 or 3826 or 3249 or (1637 and 184 and 992 and 1381 and 3 and 3545 and 1778 and 2108 and 1380 and 1 and 1843 and 1670 and 2568)

302. mRNA synthesis
   0.524496 ATP + 0.644609 GTP + 0.400378 CTP + 0.432409 UTP => mRNA + 2.00189 PPi  (cytosol)
   Genes: (3612 or 3611) and 2623 and 713 and 3468 and (3612 or 3611) and 1698 and 2457

303. biomass
   ATP + H2O => H+ + ADP + Phosphate  (cytosol)

304. benzoate,NADH:oxygen oxidoreductase (1,2-hydroxylating), EC 1.14.12.10
   NADH + O2 + H+ + Benzoate => NAD + 1,2-Dihydroxycyclohexa-3,5-diene-1-carboxylate  (cytosol)

305. 1,6-dihydroxycyclohexa-2,4-diene-1-carboxylate:NAD+ oxidoreductase, EC 1.3.1.25
   NAD + 1,2-Dihydroxycyclohexa-3,5-diene-1-carboxylate => NADH + CO2 + Catechol  (cytosol)

306. L-iditol:NAD+ 2-oxidoreductase, EC 1.1.1.14
   NAD + L-Iditol <=> NADH + H+ + L-Sorbose  (cytosol)

307. citrate hydroxymutase, EC 4.2.1.3
   Citrate <=> Isocitrate  (cytosol)

308. [Pyruvate kinase] phosphate phosphohydrolase, EC 3.1.3.49
   H2O + [Pyruvate kinase] phosphate <=> Phosphate + H+ + [Pyruvate kinase]  (cytosol)

309. N,N-Dimethylglycine:oxygen oxidoreductase (demethylating), EC 1.5.3.10
   H2O + O2 + Dimethylglycine => H2O2 + Formaldehyde + Sarcosine  (cytosol)

310. (+/-)-trans-acenaphthene-1,2-diol:NADP+ oxidoreductase, EC 1.10.1.1
   2 NADP + (+/-)-trans-Acenaphthene-1,2-diol <=> 2 NADPH + 2 H+ + Acenaphthoquinone  (cytosol)

311. ATP:[isocitrate dehydrogenase (NADP+)] phosphotransferase, EC 2.7.11.5
   ATP + [Isocitrate dehydrogenase (NADP+)] <=> ADP + H+ + [Isocitrate dehydrogenase (NADP+)] phosphate  (cytosol)

312. 3-oxoacyl-[acyl-carrier-protein] reductase
   NADPH + H+ + 3-Oxohexanoyl-[acp] => 3-hydroxyhexanoyl-acp + NADP  (cytosol)

313. 3-hydroxyacyl-[acyl-carrier-protein] dehydrase
   3-hydroxyhexanoyl-acp => H2O + (2E)-Hexenoyl-[acp]  (cytosol)

314. 3-oxoacyl-[acyl-carrier-protein] reductase
   NADPH + H+ + 3-oxohexadecanoyl-acp => 3-hydroxypalmitoyl-acp + NADP  (cytosol)

315. 3-hydroxyacyl-thioester dehydratase
   3-hydroxypalmitoyl-acp => H2O + (2E)-Hexadecenoyl-[acp]  (cytosol)

316. 3-oxoacyl-[acyl-carrier-protein] reductase
   NADPH + H+ + 3-oxododecanoyl-acp => NADP + 3-hydroxydodecanoyl-acp  (cytosol)

317. 3-hydroxyacyl-[acyl-carrier-protein] dehydrase
   3-hydroxydodecanoyl-acp => H2O + (2E)-Dodecenoyl-[acp]  (cytosol)

318. 3-oxoacyl-[acyl-carrier-protein] reductase
   NADPH + H+ + 3-oxodecanoyl-acp => NADP + 3-hydroxydecanoyl-acp  (cytosol)

319. 3-hydroxyacyl-[acyl-carrier-protein] dehydrase
   3-hydroxydecanoyl-acp => H2O + (2E)-Decenoyl-[acp]  (cytosol)

320. RXN-7678
   NADP + Chlorophyll b => NADPH + O2 + 7(1)-Hydroxychlorophyll a  (cytosol)

321. biotin-carboxyl-carrier-protein:carbon-dioxide ligase (ADP-forming), EC 6.3.4.14
   ATP + H2CO3 + Holo-[carboxylase] => ADP + Phosphate + H+ + Carboxybiotin-carboxyl-carrier protein  (cytosol)
   Genes: 3821 and 3423 and 3822

322. Acetyl-CoA:carbon-dioxide ligase (ADP-forming), EC 6.4.1.2
   Acetyl-CoA + Carboxybiotin-carboxyl-carrier protein => Malonyl-CoA + Holo-[carboxylase]  (cytosol)
   Genes: 993 and 2443

323. reduced-riboflavin:NAD+ oxidoreductase, EC 1.5.1.30, 1.5.1.41
   NADH + 2 H+ + Riboflavin <=> NAD + Reduced riboflavin  (cytosol)
   Genes: 3498

324. reduced-riboflavin:NADP+ oxidoreductase, EC 1.5.1.30, 1.5.1.41
   NADP + Reduced riboflavin <=> NADPH + 2 H+ + Riboflavin  (cytosol)
   Genes: 3498

325. Ferredoxin:NADP+ oxidoreductase, EC 1.18.1.2
   NADP + H+ + Reducedferredoxin <=> NADPH + Oxidizedferredoxin  (cytosol)
   Genes: 2566

326. Ferredoxin:NADP+ oxidoreductase, EC 1.18.1.2
   NADPH + 2 Oxidizedferredoxin => NADP + H+ + 2 Reducedferredoxin  (cytosol)
   Genes: 2566